Thiamin biosynthesis in Shewanella frigidimarina NCIMB 400
Subsystem of Shewanella frigidimarina NCIMB 400 SEED model (ModelSEED/ProjectNotebooks), a genome-scale metabolic model of Shewanella frigidimarina NCIMB 400. It holds 5 reactions and 3 genes.

reaction | equation | compartment | EC | gene rule | PMID
4-amino-5-hydroxymethyl-2-methylpyrimidine synthetase | H2O + AIR ⇌ 0.5 O2 + Phosphate + 2 H+ + Glycolaldehyde + Toxopyrimidine | cytosol | - | peg.2130 | -
ATP:4-amino-5-hydroxymethyl-2-methylpyrimidine 5-phosphotransferase | ATP + Toxopyrimidine ⇌ ADP + 4-Amino-5-phosphomethyl-2-methylpyrimidine | cytosol | 2.7.1.49 | peg.2129 | -
ATP:4-amino-2-methyl-5-phosphomethylpyrimidine phosphotransferase | ATP + 4-Amino-5-phosphomethyl-2-methylpyrimidine ⇌ ADP + 4-Amino-2-methyl-5-diphosphomethylpyrimidine | cytosol | 2.7.4.7 | peg.2129 | -
2-Methyl-4-amino-5-hydroxymethylpyrimidine-diphosphate:4-methyl-5- | H+ + 4-Methyl-5--2-phosphoethyl-thiazole + 4-Amino-2-methyl-5-diphosphomethylpyrimidine ⇌ PPi + Thiamine phosphate | cytosol | 2.5.1.3 | peg.2129 | -
ATP:thiamin-phosphate phosphotransferase | ATP + Thiamine phosphate ⇌ ADP + TPP | cytosol | 2.7.4.16 | peg.991 | -

Genes: peg.2130, peg.2129, peg.991